A KEGG organism pathway
Organism: Zymomonas mobilis subsp. mobilis ATCC 10988 (Prokaryotes > Bacteria > Alphaproteobacteria > Zymomonas)
Projected from a reference pathway through KEGG orthologs, so not all of it need apply to this organism.

[Reaction sequence 1]
1. D-Glucose 1-phosphate => dTDP-glucose. dTTP + D-Glucose 1-phosphate <=> Diphosphate + dTDP-glucose (R02328, EC 2.7.7.24). Catalysed by glucose-1-phosphate thymidylyltransferase: Zmob_1658.
2. dTDP-glucose => dTDP-4-oxo-6-deoxy-D-glucose. dTDP-glucose <=> dTDP-4-oxo-6-deoxy-D-glucose + H2O (R06513, EC 4.2.1.46). Catalysed by dTDP-glucose 4,6-dehydratase: Zmob_1659.
3. dTDP-4-oxo-6-deoxy-D-glucose <=> dTDP-4-dehydro-beta-L-rhamnose (R06514, EC 5.1.3.13). Catalysed by dTDP-4-dehydrorhamnose 3,5-epimerase: Zmob_1657.
4. dTDP-4-dehydro-beta-L-rhamnose => dTDP-L-rhamnose. dTDP-L-rhamnose + NADP+ <=> dTDP-4-dehydro-beta-L-rhamnose + NADPH + H+ (R02777, EC 1.1.1.133). Catalysed by dTDP-4-dehydrorhamnose reductase: Zmob_1656.

[Further reactions]
  1D-myo-Inositol 3-phosphate => myo-Inositol. 1D-myo-Inositol 3-phosphate + H2O <=> myo-Inositol + Orthophosphate (R01187, EC 3.1.3.25). Catalysed by myo-inositol-1(or 4)-monophosphatase: Zmob_0877.
  D-Glucose => D-Glucose 6-phosphate. ATP + D-Glucose <=> ADP + D-Glucose 6-phosphate (R00299, EC 2.7.1.2). Catalysed by glucokinase: Zmob_0910.

The pathway described above: Streptomycin biosynthesis - Zymomonas mobilis subsp. mobilis ATCC 10988
KEGG pathway zmm00521
Class: Metabolism > Biosynthesis of other secondary metabolites

[Modules complete in this genome]
  dTDP-L-Rha biosynthesis, Glc-1P => dTDP-L-Rha (M00793)
